# Butanoate metabolism - Bacillus cereus ATCC 14579
KEGG pathway bce00650
Organism: Bacillus cereus ATCC 14579 (Prokaryotes > Bacteria > Bacilli > Bacillus)
Derived from the reference map by orthology, which does not show that the pathway is active here.
Class: Metabolism > Carbohydrate metabolism

## GABA (gamma-Aminobutyrate) shunt (module M00027, partly present)
(1) L-Glutamate => 4-Aminobutanoate. Reaction R00261. No gene is listed for this step.
(2) 4-Aminobutanoate <=> Succinate semialdehyde. 4-Aminobutanoate + 2-Oxoglutarate <=> Succinate semialdehyde + L-Glutamate (R01648, EC 2.6.1.19). Catalysed by 4-aminobutyrate aminotransferase / (S)-3-amino-2-methylpropionate transaminase / 5-aminovalerate transaminase: BC0355.
(3) Succinate semialdehyde => Succinate. Succinate semialdehyde + NAD+ + H2O <=> Succinate + NADH + H+ (R00713, EC 1.2.1.16). Catalysed by succinate-semialdehyde dehydrogenase / glutarate-semialdehyde dehydrogenase: BC0357. Alternatively: Succinate semialdehyde + NADP+ + H2O <=> Succinate + NADPH + H+ (R00714, EC 1.2.1.16, 1.2.1.79). Catalysed by succinate-semialdehyde dehydrogenase / glutarate-semialdehyde dehydrogenase: BC0357.

## Ketone body biosynthesis, acetyl-CoA => acetoacetate/3-hydroxybutyrate/acetone (module M00088, partly present)
(1) Acetyl-CoA <=> Acetoacetyl-CoA. 2 Acetyl-CoA <=> CoA + Acetoacetyl-CoA (R00238, EC 2.3.1.9). Catalysed by acetyl-CoA C-acetyltransferase: BC3627, BC4023, BC5344.
(2) Acetoacetyl-CoA + Acetyl-CoA => (S)-3-Hydroxy-3-methylglutaryl-CoA. Reaction R01978. No gene is listed for this step.
(3) (S)-3-Hydroxy-3-methylglutaryl-CoA => Acetoacetate + Acetyl-CoA. (S)-3-Hydroxy-3-methylglutaryl-CoA <=> Acetyl-CoA + Acetoacetate (R01360, EC 4.1.3.4). Catalysed by hydroxymethylglutaryl-CoA lyase: BC2486.
(4) Acetoacetate <=> (R)-3-Hydroxybutanoate. (R)-3-Hydroxybutanoate + NAD+ <=> Acetoacetate + NADH + H+ (R01361, EC 1.1.1.30). Catalysed by 3-hydroxybutyrate dehydrogenase: BC4030.
(5) From the product of step 3: Acetoacetate => Acetone. Reaction R01366. No gene is listed for this step.

## Further reactions
* Acetoacetyl-CoA <=> Acetoacetate. Acetoacetyl-CoA + Acetate <=> Acetoacetate + Acetyl-CoA (R01359, EC 2.8.3.8). Catalysed by acetate CoA/acetoacetate CoA-transferase alpha subunit: BC2246; acetate CoA/acetoacetate CoA-transferase beta subunit: BC2247.
* Succinate <=> Fumarate. Quinone + Succinate <=> Hydroquinone + Fumarate (R02164, EC 1.3.5.1). Catalysed by succinate dehydrogenase flavoprotein subunit: BC4517; succinate dehydrogenase iron-sulfur subunit: BC4516; succinate dehydrogenase cytochrome b subunit: BC4518.
* Pyruvate => Acetyl-CoA. Acetyl-CoA + Formate <=> CoA + Pyruvate (R00212, EC 2.3.1.54). Catalysed by formate C-acetyltransferase: BC0491.
* Pyruvate => (S)-2-Acetolactate. (S)-2-Acetolactate + CO2 <=> 2 Pyruvate (R00226, EC 2.2.1.6). Catalysed by acetolactate synthase I/II/III large subunit: BC0883, BC1777; acetolactate synthase I/III small subunit: BC1398.
* (S)-2-Acetolactate => (R)-Acetoin. (S)-2-Acetolactate <=> (R)-Acetoin + CO2 (R02948, EC 4.1.1.5). Catalysed by acetolactate decarboxylase: BC0884.
* (R)-Acetoin <=> (R,R)-Butane-2,3-diol. (R,R)-Butane-2,3-diol + NAD+ <=> (R)-Acetoin + NADH + H+ (R02946, EC 1.1.1.4). Catalysed by (R,R)-butanediol dehydrogenase / meso-butanediol dehydrogenase / diacetyl reductase: BC0668.
* Diacetyl => (R)-Acetoin. (R)-Acetoin + NAD+ <=> Diacetyl + NADH + H+ (R02855, EC 1.1.1.303). Catalysed by (R,R)-butanediol dehydrogenase / meso-butanediol dehydrogenase / diacetyl reductase: BC0668.
* Pyruvate => Acetyl-CoA. 2 Reduced ferredoxin + Acetyl-CoA + CO2 + 2 H+ <=> 2 Oxidized ferredoxin + Pyruvate + CoA (R01196, EC 1.2.7.11). Catalysed by 2-oxoglutarate/2-oxoacid ferredoxin oxidoreductase subunit alpha: BC3774; 2-oxoglutarate/2-oxoacid ferredoxin oxidoreductase subunit beta: BC3773.
* Butanal => Butanoyl-CoA. Butanal + CoA + NAD+ <=> Butanoyl-CoA + NADH + H+ (R01172, EC 1.2.1.10). Catalysed by acetaldehyde dehydrogenase / alcohol dehydrogenase: BC4365.
* Butanoyl-CoA <=> Butanoylphosphate. Butanoyl-CoA + Orthophosphate <=> CoA + Butanoylphosphate (R01174, EC 2.3.1.19). Catalysed by phosphate butyryltransferase: BC4163.
* Butanoyl-CoA => Crotonoyl-CoA. Butanoyl-CoA + FAD <=> FADH2 + Crotonoyl-CoA (R01175, EC 1.3.8.1). Catalysed by butyryl-CoA dehydrogenase: BC5341.
* Butanoyl-CoA <=> Butanoic acid. Butanoyl-CoA + Acetate <=> Butanoic acid + Acetyl-CoA (R01179, EC 2.8.3.8). Catalysed by acetate CoA/acetoacetate CoA-transferase alpha subunit: BC2246; acetate CoA/acetoacetate CoA-transferase beta subunit: BC2247.
* Butanoic acid <=> Butanoylphosphate. ATP + Butanoic acid <=> ADP + Butanoylphosphate (R01688, EC 2.7.2.7). Catalysed by butyrate kinase: BC4161.
* Crotonoyl-CoA <=> (S)-3-Hydroxybutanoyl-CoA. (S)-3-Hydroxybutanoyl-CoA <=> Crotonoyl-CoA + H2O (R03026, EC 4.2.1.150). Catalysed by short-chain-enoyl-CoA hydratase: BC2487.
* (S)-3-Hydroxybutanoyl-CoA <=> Acetoacetyl-CoA. (S)-3-Hydroxybutanoyl-CoA + NAD+ <=> Acetoacetyl-CoA + NADH + H+ (R01975, EC 1.1.1.35). Catalysed by 3-hydroxyacyl-CoA dehydrogenase: BC5004.
* (S)-3-Hydroxybutanoyl-CoA <=> Acetoacetyl-CoA. (S)-3-Hydroxybutanoyl-CoA + NADP+ <=> Acetoacetyl-CoA + NADPH + H+ (R01976, EC 1.1.1.157). Catalysed by 3-hydroxybutyryl-CoA dehydrogenase: BC5343.
* (R)-3-Hydroxybutanoyl-CoA <=> Acetoacetyl-CoA. (R)-3-Hydroxybutanoyl-CoA + NADP+ <=> Acetoacetyl-CoA + NADPH + H+ (R01977, EC 1.1.1.36). Catalysed by acetoacetyl-CoA reductase: BC1317.
* (R)-3-Hydroxybutanoyl-CoA <=> Crotonoyl-CoA. (R)-3-Hydroxybutanoyl-CoA <=> Crotonoyl-CoA + H2O (R03027, EC 4.2.1.55). Catalysed by 3-hydroxybutyryl-CoA dehydratase: BC1312.
* (R)-3-Hydroxybutanoyl-CoA <=> Poly-beta-hydroxybutyrate. n (R)-3-Hydroxybutanoyl-CoA <=> Poly-beta-hydroxybutyrate + n CoA (R04254, EC 2.3.1.304). Catalysed by poly[(R)-3-hydroxyalkanoate] polymerase subunit PhaC: BC1318.
* Succinyl-CoA <=> Succinate. Succinyl-CoA + Acetate <=> Acetyl-CoA + Succinate (R10343, EC 2.8.3.18). Catalysed by succinyl-CoA:acetate CoA-transferase: BC1790.
* meso-2,3-Butanediol <=> (S)-Acetoin. meso-2,3-Butanediol + NAD+ <=> (S)-Acetoin + NADH + H+ (R10504, EC 1.1.1.-). Catalysed by (R,R)-butanediol dehydrogenase / meso-butanediol dehydrogenase / diacetyl reductase: BC0668.

## Compounds on the reference map, across all species
Pyruvate; Acetyl-CoA; L-Glutamate; 2-Oxoglutarate; Succinate; Succinyl-CoA; Fumarate; Methanol; Butanoyl-CoA; Acetoacetate; Acetone; Succinate semialdehyde; Butanoic acid; Acetoacetyl-CoA; 4-Aminobutanoate; (S)-3-Hydroxy-3-methylglutaryl-CoA; (R)-Malate; Diacetyl; (R)-Acetoin; Crotonoyl-CoA; 4-Hydroxybutanoic acid; (R)-3-Hydroxybutanoate; (S)-3-Hydroxybutanoyl-CoA; Maleic acid; Butanal; (S)-Acetoin; Propan-2-ol; Vinylacetyl-CoA; Glutaconyl-1-CoA; Butanoylphosphate; 2-Hydroxyglutarate; (R,R)-Butane-2,3-diol; (S,S)-Butane-2,3-diol; 2-Hydroxyglutaryl-CoA; (R)-3-Hydroxybutanoyl-CoA; (R)-3-((R)-3-Hydroxybutanoyloxy)butanoate; (S)-2-Acetolactate; 1-Butanol; Poly-beta-hydroxybutyrate; 3-Butynoate; 3-Butyn-1-al; 3-Butyn-1-ol; 4-Hydroxybutyryl-CoA; Methyl acetate; meso-2,3-Butanediol; Propane; Butane

## Related pathways
* Glycolysis / Gluconeogenesis; Citrate cycle (TCA cycle); Alanine, aspartate and glutamate metabolism; Arginine and proline metabolism; Pyruvate metabolism; Vitamin B6 metabolism
